One subsystem of SGB_008 (petemeng/metagenomics-best-practices), a genome-scale metabolic model of an organism or community that the file does not name: 3 reactions and 1 gene.
The model file names no subsystems; reactions are grouped by the subsystem or pathway that their identifiers have in BiGG, VMH, KEGG or MetaCyc, so a group may be only a fragment of its pathway.

reaction | equation | compartment | EC | gene rule | PMID
4-hydroxyphenylpyruvate:5-amino-6-(D-ribitylamino)uracil 4-hydroxybenzyltransferase | H2O + 2 S-Adenosyl-L-methionine + p-hydroxyphenylpyruvate + 4--1-D-Ribitylamino-5-aminouracil → 2 H+ + 2 L-Methionine + NH3 + Oxalate + 2 5'-Deoxyadenosine + 7,8-didemethyl-8-hydroxy-5-deazariboflavin | cytosol | 2.5.1.147 | SGB_008__k141_19717_8 | -
rxn42355_c0 | S-Adenosyl-L-methionine + L-Tyrosine + 4--1-D-Ribitylamino-5-aminouracil → 2 H+ + L-Methionine + 5'-Deoxyadenosine + 1-({5-amino-5-[(4-hydroxyphenyl)methyl]-2,6-dioxo-1,2,5,6-tetrahydropyrimidin-4-yl}amino)-1-deoxy-D-ribitol + Iminoglycine | cytosol | 2.5.1.147 | SGB_008__k141_19717_8 | -
rxn43368_c0 | S-Adenosyl-L-methionine + 1-({5-amino-5-[(4-hydroxyphenyl)methyl]-2,6-dioxo-1,2,5,6-tetrahydropyrimidin-4-yl}amino)-1-deoxy-D-ribitol → L-Methionine + NH3 + 5'-Deoxyadenosine + 7,8-didemethyl-8-hydroxy-5-deazariboflavin | cytosol | 2.5.1.147 | SGB_008__k141_19717_8 | -

Subsystem: PWY-8112